Lysine metabolism in an organism or community that the file does not name
Subsystem of SRR9205571.asm1 (Gibbons-Lab/2021_microbiome_course_data), a genome-scale metabolic model of an organism or community that the file does not name. It holds 7 reactions and 3 genes.
The model file names no subsystems; reactions are grouped by the subsystem or pathway that their identifiers have in BiGG, VMH, KEGG or MetaCyc, so a group may be only a fragment of its pathway.

1. Cadaverine aminotranferase
   1,5-Diaminopentane + 2-Oxoglutarate -> L-Glutamate + H2O + H+ + Piperideine  (cytosol)

2. 5-aminopentanoate:2-oxoglutarate aminotransferase, EC 2.6.1.48
   5-Aminopentanoate + 2-Oxoglutarate <-> L-Glutamate + 5-Oxopentanoate  (cytosol)
   Genes: k141_23_158

3. Glutarate-semialdehyde:NAD+ oxidoreductase, EC 1.2.1.20
   H2O + NAD+ + 5-Oxopentanoate <-> Glutarate + 2 H+ + NADH  (cytosol)

4. Glutaryl-CoA synthetase, EC 6.2.1.6
   ATP + CoA + Glutarate -> ADP + Glutaryl-CoA mitochondria + Phosphate  (cytosol)
   Genes: k141_47_274

5. Glutaryl CoAdihydrolipoamide S succinyltransferase, EC 2.3.1.61
   S-Glutaryldihydrolipoamide + CoA <-> Dihydrolipoamide + Glutaryl-CoA mitochondria  (cytosol)
   Genes: k141_57_124

6. Piperideine dehydrogenase, EC 1.5.1
   2 H2O + NAD+ + Piperideine -> 5-Aminopentanoate + H+ + NADH  (cytosol)

7. 2 Oxoadipatelipoamde 2 oxidoreductase decarboxylating and acceptor succinylating, EC 1.2.4.2
   2 Oxoadipate + H+ + Lipoamide -> S-Glutaryldihydrolipoamide + CO2  (cytosol)
   Genes: k141_57_124